Betalain biosynthesis in Mycobacterium sp. (strain Spyr1)
Subsystem of Path2Models BMID000000140578, a genome-scale metabolic model of Mycobacterium sp. (strain Spyr1). It holds 1 reaction and 1 gene.
The model assigns no subsystems; reactions are grouped by the KEGG pathway of their KEGG reaction, so a group may be only a fragment of its pathway. Arrows are two-way because the pipeline did not curate directions.

reaction | equation | compartment | EC | gene rule | PMID
S-Adenosyl-L-methionine:catechol O-methyltransferase | H(+) + S-adenosyl-L-homocysteine + 3-methoxytyramine <=> S-adenosyl-L-methionine + dopamine | intracellular | 2.1.1.6 | Mspyr1_28380 | -